Alcanivorax-pacificus (paromita98/RECONSTRUCTION-OF-GENOME-SCALE-METABOLIC-MODEL): (S)-propane-1,2-diol degradation
Organism: Isoalcanivorax pacificus
17 reactions.

1. Ethanol:NAD+ oxidoreductase, EC 1.1.1.1
   NAD + Ethanol <-> H+ + NADH + Acetaldehyde  (cytosol)

2. Glycerol:NAD+ oxidoreductase, EC 1.1.1.1
   NAD + Glycerol <-> H+ + NADH + D-Glyceraldehyde  (cytosol)

3. Retinol:NAD+ oxidoreductase, EC 1.1.1.1
   NAD + Retinol <-> H+ + Retinal + NADH  (cytosol)

4. Propane-1,3-diol:NAD+ 1-oxidoreductase, EC 1.1.1.1
   H+ + NADH + Propanal <-> NAD + Optal  (cytosol)

5. Phenylethylalcohol:NAD+ oxidoreductase, EC 1.1.1.1
   NAD + 2-phenylethanol <-> H+ + NADH + alpha-Tolualdehyde  (cytosol)

6. 4-Hydroxyphenylethanol:NAD+ oxidoreductase, EC 1.1.1.1
   NAD + Tyrosol <-> H+ + NADH + 4-Hydroxyphenylacetaldehyde  (cytosol)

7. rxn03282, EC 1.1.1.1
   NAD + 5beta-Cholestane-3alpha,7alpha,26-triol <-> H+ + NADH + 3alpha,7alpha-Dihydroxy-5beta-cholestan-26-al  (cytosol)

8. 3,4-Dihydroxyphenylethyleneglycol:NAD+ oxidoreductase, EC 1.1.1.1
   NAD + 3,4-Dihydroxyphenylethyleneglycol <-> H+ + NADH + 3,4-Dihydroxymandelaldehyde  (cytosol)

9. 3-Methylbutanol:NAD(P) oxidoreductase, EC 1.1.1.1
   NAD + Isoamyl alcohol <-> H+ + NADH + 3-Methylbutanal  (cytosol)

10. 1-hydroxymethylnaphthalene:NAD+ oxidoreductase, EC 1.1.1.1
   NAD + 1-Naphthalenemethanol <-> H+ + NADH + 1-Naphthaldehyde  (cytosol)

11. (2-naphthyl)methanol:NAD+ oxidoreductase, EC 1.1.1.1
   NAD + (2-Naphthyl)methanol <-> H+ + NADH + 2-Naphthaldehyde  (cytosol)

12. Trichloroethanol:NAD+ oxidoreductase, EC 1.1.1.1
   H+ + NADH + Chloral hydrate -> H2O + NAD + Trichloroethanol  (cytosol)

13. alcophosphamide:NAD+ oxidoreductase, EC 1.1.1.1
   H+ + NADH + Aldophosphamide <-> NAD + Alcophosphamide  (cytosol)

14. 2-phenyl-1,3-propanediol monocarbamate:NAD+ oxidoreductase, EC 1.1.1.1
   NAD + 2-Phenyl-1,3-propanediol monocarbamate <-> H+ + NADH + 3-Carbamoyl-2-phenylpropionaldehyde  (cytosol)

15. 4-hydroxy-5-phenyltetrahydro-1,3-oxazin-2-one:NAD+ oxidoreductase, EC 1.1.1.1
   NAD + 4-Hydroxy-5-phenyltetrahydro-1,3-oxazin-2-one <-> H+ + NADH + 5-Phenyl-1,3-oxazinane-2,4-dione  (cytosol)

16. trans-3-Chloro-2-propene-1-ol:NAD+ oxidoreductase, EC 1.1.1.1
   NAD + trans-3-Chloro-2-propene-1-ol <-> H+ + NADH + 3-Chloroallyl aldehyde  (cytosol)

17. cis-3-Chloro-2-propene-1-ol:NAD+ oxidoreductase, EC 1.1.1.1
   NAD + cis-3-Chloro-2-propene-1-ol <-> H+ + NADH + cis-3-Chloroallyl aldehyde  (cytosol)